A KEGG organism pathway
Organism: Pseudoduganella lutea (Prokaryotes > Bacteria > Betaproteobacteria > Pseudoduganella)
The steps and any description are KEGG's general ones. This genome's genes are matched to them by orthology.
Only part of this genome's gene assignments is listed here.

Reactions:
Nitrite => Ammonia. Ammonia + 3 NAD+ + 2 H2O <=> Nitrite + 3 NADH + 3 H+ (R00787, EC 1.7.1.15, 1.7.1.4). Catalysed by nitrite reductase (NADH) large subunit: nirB (EWM63_15620); nitrite reductase (NADH) small subunit: nirD (EWM63_15625); nitrite reductase [NAD(P)H] small subunit: nirD (EWM63_17450).

The pathway described above: Nitrogen cycle - Pseudoduganella lutea
KEGG pathway plue01310
Class: Pathway map

Modules complete in this genome:
Assimilatory nitrate reduction, nitrate => ammonia (M00531)
